One subsystem of iMM904 (hongzhonglu/Unified_Yeast_GEMs_Database), a genome-scale metabolic model of Saccharomyces cerevisiae S288C: 3 reactions and 3 genes.

reaction | equation | compartment | EC | gene rule | PMID
carnitine O aceyltransferase mitochondrial | O Acetylcarnitine + CoA <-> Acetyl CoA + L Carnitine | mitochondria | 2.3.1.7 | CAT2 [YML042W] | -
carnitine O acetyltransferase reverse direction peroxisomal | Acetyl CoA + L Carnitine <-> O Acetylcarnitine + CoA | peroxisome | 2.3.1.7 | CAT2 [YML042W] | -
carnitine O acetyltransferase | Acetyl CoA + L Carnitine <-> O Acetylcarnitine + CoA | cytosol | 2.3.1.7 | YAT1 [YAR035W] or YAT2 [YER024W] | -

Genes: CAT2, YAT1, YAT2

Subsystem: Fatty Acid Metabolism